Generic genome-scale metabolic model of Homo sapiens (QuantitativeBiology/ai-hackathon-humangem): Beta oxidation of even-chain fatty acids (peroxisomal)
Organism: Homo sapiens
48 reactions and 10 genes.

1. 12,15,18,21-tetracosatetraenoyl-CoA oxidation
   12,15,18,21-tetracosatetraenoyl-CoA + 11 CoA + 7 FAD + 11 H2O + 11 NAD+ → 12 acetyl-CoA + 7 FADH2 + 11 H+ + 11 NADH  (peroxisome)

2. (9Z,12Z,15Z,18Z,21Z)-tetracosapentaenoyl-CoA oxidation
   (9Z,12Z,15Z,18Z,21Z)-tetracosapentaenoyl-CoA + 11 CoA + 6 FAD + 11 H2O + 11 NAD+ → 12 acetyl-CoA + 6 FADH2 + 11 H+ + 11 NADH  (peroxisome)

3. (9Z,12Z,15Z,18Z)-tetracosatetraenoyl-CoA oxidation
   (9Z,12Z,15Z,18Z)-tetracosatetraenoyl-CoA + 11 CoA + 11 FAD + 11 H2O + 11 NAD+ → 12 acetyl-CoA + 11 FADH2 + 3 H+ + 11 NADH  (peroxisome)

4. acyl-CoA oxidase (hexacosanoyl-CoA), EC 1.3.3.6
   FAD + hexacosanoyl-CoA → (2E)-hexacosenoyl-CoA + FADH2  (peroxisome)
   Genes: ACOX3 or ACOX1
   Evidence: PMID 7876265, 17458872

5. enoyl-CoA hydratase ((2E)-hexacosenoyl-CoA), EC 4.2.1.17
   (2E)-hexacosenoyl-CoA + H2O → 3-hydroxyhexacosanoyl-CoA  (peroxisome)
   Genes: HADHA and EHHADH and ECI1
   Evidence: PMID 16385454, 8902629, 9089413

6. 3-hydroxyacyl-CoA dehydrogenase (3-hydroxyhexacosanoyl-CoA), EC 1.1.1.35, 1.1.1.211
   3-hydroxyhexacosanoyl-CoA + NAD+ → 3-oxohexacosanoyl-CoA + H+ + NADH  (peroxisome)
   Genes: ACAA1 and EHHADH and HSD17B4
   Evidence: PMID 16385454, 8902629, 9089413

7. acetyl-CoA C-acyltransferase (3-oxohexacosanoyl-CoA), EC 2.3.1.16
   3-oxohexacosanoyl-CoA + CoA → acetyl-CoA + tetracosanoyl-CoA  (peroxisome)
   Genes: ACAA1 and MYO5B
   Evidence: PMID 1679347

8. acyl-CoA oxidase (tetracosanoyl-CoA), EC 1.3.3.6
   FAD + tetracosanoyl-CoA → (2E)-tetracosenoyl-CoA + FADH2  (peroxisome)
   Genes: ACOX3 or ACOX1

9. enoyl-CoA hydratase ((2E)-tetracosenoyl-CoA), EC 4.2.1.17
   (2E)-tetracosenoyl-CoA + H2O → 3-hydroxytetracosanoyl-CoA  (peroxisome)
   Genes: HADHA and EHHADH and ECI1 and ECI2

10. 3-hydroxyacyl-CoA dehydrogenase (3-hydroxytetracosanoyl-CoA), EC 1.1.1.35, 1.1.1.211
   3-hydroxytetracosanoyl-CoA + NAD+ → 3-oxotetracosanoyl-CoA + H+ + NADH  (peroxisome)
   Genes: ACAA1 and EHHADH and HSD17B4

11. acetyl-CoA C-acyltransferase (3-oxotetracosanoyl-CoA), EC 2.3.1.16
   3-oxotetracosanoyl-CoA + CoA → acetyl-CoA + docosanoyl-CoA  (peroxisome)
   Genes: ACAA1 and MYO5B

12. acyl-CoA oxidase (docosanoyl-CoA), EC 1.3.3.6
   docosanoyl-CoA + FAD → (2E)-docosenoyl-CoA + FADH2  (peroxisome)
   Genes: ACOX3 or ACOX1

13. enoyl-CoA hydratase ((2E)-docosenoyl-CoA), EC 4.2.1.17
   (2E)-docosenoyl-CoA + H2O → 3-hydroxydocosanoyl-CoA  (peroxisome)
   Genes: EHHADH or HSD17B4

14. 3-hydroxyacyl-CoA dehydrogenase (3-hydroxydocosanoyl-CoA), EC 1.1.1.35, 1.1.1.211
   3-hydroxydocosanoyl-CoA + NAD+ → 3-oxodocosanoyl-CoA + H+ + NADH  (peroxisome)
   Genes: ACAA1 and EHHADH and HSD17B4

15. acetyl-CoA C-acyltransferase (3-oxodocosanoyl-CoA), EC 2.3.1.16
   3-oxodocosanoyl-CoA + CoA → acetyl-CoA + eicosanoyl-CoA  (peroxisome)
   Genes: ACAA1 and MYO5B

16. acyl-CoA oxidase (eicosanoyl-CoA), EC 1.3.3.6
   eicosanoyl-CoA + FAD → (2E)-eicosenoyl-CoA + FADH2  (peroxisome)
   Genes: ACOX3 or ACOX1

17. enoyl-CoA hydratase ((2E)-eicosenoyl-CoA), EC 4.2.1.17
   (2E)-eicosenoyl-CoA + H2O → 3-hydroxyeicosanoyl-CoA  (peroxisome)
   Genes: HADHA and EHHADH and ECI1 and ECI2

18. 3-hydroxyacyl-CoA dehydrogenase (3-hydroxyeicosanoyl-CoA), EC 1.1.1.35, 1.1.1.211
   3-hydroxyeicosanoyl-CoA + NAD+ → 3-oxoeicosanoyl-CoA + H+ + NADH  (peroxisome)
   Genes: ACAA1 and EHHADH and HSD17B4

19. acetyl-CoA C-acyltransferase (3-oxoeicosanoyl-CoA), EC 2.3.1.16
   3-oxoeicosanoyl-CoA + CoA → acetyl-CoA + stearoyl-CoA  (peroxisome)
   Genes: ACAA1 and MYO5B

20. acyl-CoA oxidase (stearoyl-CoA), EC 1.3.3.6
   FAD + stearoyl-CoA → (2E)-octadecenoyl-CoA + FADH2  (peroxisome)
   Genes: ACOX3 or ACOX1

21. enoyl-CoA hydratase ((2E)-octadecenoyl-CoA), EC 4.2.1.17
   (2E)-octadecenoyl-CoA + H2O → 3-hydroxyoctadecanoyl-CoA  (peroxisome)
   Genes: HADHA and EHHADH and ECI1 and ECI2

22. 3-hydroxyacyl-CoA dehydrogenase (3-hydroxyoctadecanoyl-CoA), EC 1.1.1.35, 1.1.1.211
   3-hydroxyoctadecanoyl-CoA + NAD+ → 3-oxooctadecanoyl-CoA + H+ + NADH  (peroxisome)
   Genes: ACAA1 and EHHADH and HSD17B4

23. acetyl-CoA C-acyltransferase (3-oxooctadecanoyl-CoA), EC 2.3.1.16
   3-oxooctadecanoyl-CoA + CoA → acetyl-CoA + palmitoyl-CoA  (peroxisome)
   Genes: ACAA1 and MYO5B

24. acyl-CoA oxidase (palmitoyl-CoA), EC 1.3.3.6
   FAD + palmitoyl-CoA → (2E)-hexadecenoyl-CoA + FADH2  (peroxisome)
   Genes: ACOX3 or ACOX1
   Evidence: PMID 17603022, 6240978, 7876265

25. (S)-3-Hydroxyhexadecanoyl-CoA hydro-lyase, EC 4.2.1.17
   (2E)-hexadecenoyl-CoA + H2O → (S)-3-hydroxyhexadecanoyl-CoA  (peroxisome)
   Genes: HADHA and EHHADH and ECI1 and ECI2
   Evidence: PMID 8012501, 8188243

26. (S)-3-Hydroxyhexadecanoyl-CoA:NAD+ oxidoreductase, EC 1.1.1.35, 1.1.1.211
   (S)-3-hydroxyhexadecanoyl-CoA + NAD+ → 3-oxopalmitoyl-CoA + H+ + NADH  (peroxisome)
   Genes: ACAA1 and EHHADH and HSD17B4
   Evidence: PMID 10231530, 10329704, 1550553, 1651711, 7150615, 8188243, 8687463, 9553139

27. myristoyl-CoA:acetylCoA C-myristoyltransferase, EC 2.3.1.16
   3-oxopalmitoyl-CoA + CoA → acetyl-CoA + myristoyl-CoA  (peroxisome)
   Genes: ACAA1 and MYO5B
   Evidence: PMID 10706581, 1121274, 1679347, 3194209, 6378901, 8241273

28. acyl-CoA oxidase (myristoyl-CoA), EC 1.3.3.6
   FAD + myristoyl-CoA → (2E)-tetradecenoyl-CoA + FADH2  (peroxisome)
   Genes: ACOX3 or ACOX1
   Evidence: PMID 17603022, 6240978, 7876265

29. (S)-3-Hydroxytetradecanoyl-CoA hydro-lyase, EC 4.2.1.17
   (2E)-tetradecenoyl-CoA + H2O → (S)-3-hydroxytetradecanoyl-CoA  (peroxisome)
   Genes: HADHA and EHHADH and ECI1 and ECI2
   Evidence: PMID 8012501, 8188243

30. (S)-3-Hydroxytetradecanoyl-CoA:NAD+ oxidoreductase, EC 1.1.1.35, 1.1.1.211
   (S)-3-hydroxytetradecanoyl-CoA + NAD+ → 3-oxotetradecanoyl-CoA + H+ + NADH  (peroxisome)
   Genes: ACAA1 and EHHADH and HSD17B4
   Evidence: PMID 10231530, 10329704, 1550553, 1651711, 7150615, 8188243, 8687463, 9553139

31. Lauroyl-CoA:acetyl-CoA C-acyltransferase, EC 2.3.1.16
   3-oxotetradecanoyl-CoA + CoA → acetyl-CoA + lauroyl-CoA  (peroxisome)
   Genes: ACAA1 and MYO5B
   Evidence: PMID 1121274, 1679347, 3194209, 6378901, 8241273

32. acyl-CoA oxidase (lauroyl-CoA), EC 1.3.3.6
   FAD + lauroyl-CoA → (2E)-dodecenoyl-CoA + FADH2  (peroxisome)
   Genes: ACOX3 or ACOX1
   Evidence: PMID 17603022, 6240978, 7876265

33. (S)-3-Hydroxydodecanoyl-CoA hydro-lyase, EC 4.2.1.17
   (2E)-dodecenoyl-CoA + H2O → (S)-3-hydroxydodecanoyl-CoA  (peroxisome)
   Genes: HADHA and EHHADH and ECI1 and ECI2
   Evidence: PMID 8012501, 8188243

34. (S)-3-hydroxydodecanoyl-CoA:NAD+ oxidoreductase, EC 1.1.1.35, 1.1.1.211
   (S)-3-hydroxydodecanoyl-CoA + NAD+ → 3-oxododecanoyl-CoA + H+ + NADH  (peroxisome)
   Genes: ACAA1 and EHHADH and HSD17B4
   Evidence: PMID 10231530, 10329704, 1550553, 1651711, 7150615, 8188243, 8687463, 9553139

35. Decanoyl-CoA:acetyl-CoA C-acyltransferase, EC 2.3.1.16
   3-oxododecanoyl-CoA + CoA → acetyl-CoA + decanoyl-CoA  (peroxisome)
   Genes: ACAA1 and MYO5B
   Evidence: PMID 1121274, 1679347, 3194209, 6378901, 8241273

36. acyl-CoA oxidase (decanoyl-CoA), EC 1.3.3.6
   decanoyl-CoA + FAD → (2E)-decenoyl-CoA + FADH2  (peroxisome)
   Genes: ACOX3 or ACOX1
   Evidence: PMID 17603022, 6240978, 7876265

37. (S)-Hydroxydecanoyl-CoA hydro-lyase, EC 4.2.1.17
   (2E)-decenoyl-CoA + H2O → (S)-hydroxydecanoyl-CoA  (peroxisome)
   Genes: EHHADH or HSD17B4
   Evidence: PMID 8012501, 8188243

38. (S)-hydroxydecanoyl-CoA:NAD+ oxidoreductase, EC 1.1.1.35, 1.1.1.211
   (S)-hydroxydecanoyl-CoA + NAD+ → 3-oxodecanoyl-CoA + H+ + NADH  (peroxisome)
   Genes: ACAA1 and EHHADH and HSD17B4
   Evidence: PMID 10231530, 10329704, 1550553, 1651711, 7150615, 8188243, 8687463, 9553139

39. Octanoyl-CoA:acetyl-CoA C-acyltransferase, EC 2.3.1.16
   3-oxodecanoyl-CoA + CoA → acetyl-CoA + octanoyl-CoA  (peroxisome)
   Genes: ACAA1 or SCP2
   Evidence: PMID 1121274, 1679347, 3194209, 6378901, 8241273

40. acyl-CoA oxidase (octanoyl-CoA), EC 1.3.3.6
   FAD + octanoyl-CoA → (2E)-octenoyl-CoA + FADH2  (peroxisome)
   Genes: ACOX3 or ACOX1
   Evidence: PMID 13295225, 3597357

41. (S)-Hydroxyoctanoyl-CoA hydro-lyase, EC 4.2.1.17
   (2E)-octenoyl-CoA + H2O → (S)-hydroxyoctanoyl-CoA  (peroxisome)
   Genes: HADHA and EHHADH and ECI1 and ECI2
   Evidence: PMID 8012501, 8188243, 13295248

42. (S)-hydroxyoctanoyl-CoA:NAD+ oxidoreductase, EC 1.1.1.35, 1.1.1.211
   (S)-hydroxyoctanoyl-CoA + NAD+ → 3-oxooctanoyl-CoA + H+ + NADH  (peroxisome)
   Genes: ACAA1 and EHHADH and HSD17B4
   Evidence: PMID 10231530, 10329704, 1550553, 1651711, 7150615, 8188243, 8687463, 9553139, 8687463

43. Hexanoyl-CoA:acetyl-CoA C-acyltransferase, EC 2.3.1.16
   3-oxooctanoyl-CoA + CoA → acetyl-CoA + hexanoyl-CoA  (peroxisome)
   Genes: ACAA1 and MYO5B
   Evidence: PMID 1121274, 1679347, 3194209, 6378901, 8241273, 1550553

44. acyl-CoA oxidase (hexanoyl-CoA), EC 1.3.3.6
   FAD + hexanoyl-CoA → (2E)-hexenoyl-CoA + FADH2  (peroxisome)
   Genes: ACOX3 or ACOX1
   Evidence: PMID 13295225, 3597357

45. (S)-Hydroxyhexanoyl-CoA hydro-lyase, EC 4.2.1.17
   (2E)-hexenoyl-CoA + H2O → (S)-hydroxyhexanoyl-CoA  (peroxisome)
   Genes: HADHA and EHHADH and ECI1 and ECI2
   Evidence: PMID 8012501, 8188243, 13295248

46. (S)-hydroxyhexanoyl-CoA:NAD+ oxidoreductase, EC 1.1.1.35, 1.1.1.211
   (S)-hydroxyhexanoyl-CoA + NAD+ → 3-oxohexanoyl-CoA + H+ + NADH  (peroxisome)
   Genes: ACAA1 and EHHADH and HSD17B4
   Evidence: PMID 10231530, 10329704, 1550553, 1651711, 7150615, 8188243, 8687463, 9553139, 8687463

47. butanoyl-CoA:acetyl-CoA C-butanoyltransferase, EC 2.3.1.16
   3-oxohexanoyl-CoA + CoA → acetyl-CoA + butyryl-CoA  (peroxisome)
   Genes: ACAA1 and MYO5B
   Evidence: PMID 10806397, 1121274, 1679347, 1735445, 1979337, 2048733, 3194209, 6378901, 8241273, 1550553

48. (S)-3-Hydroxybutanoyl-CoA:NAD+ oxidoreductase, EC 1.1.1.35, 1.1.1.211
   (S)-3-hydroxybutyryl-CoA + NAD+ → acetoacetyl-CoA + H+ + NADH  (peroxisome)
   Genes: ACAA1 and EHHADH and HSD17B4
   Evidence: PMID 10231530, 10329704, 1651711, 1735445, 6773478, 7150615, 8188243, 8687463, 9553139, 8687463, 10231530

Genes: ACOX3, ACOX1, HADHA, EHHADH, ECI1, ACAA1, HSD17B4, MYO5B, ECI2, SCP2